A KEGG organism pathway
Organism: Limnohabitans sp. 103DPR2 (Prokaryotes > Bacteria > Betaproteobacteria > Limnohabitans)
Genes are placed on KEGG's reference pathway by orthology. The organism may not use every step.

## Interactions and regulation (reference wiring, genes placed by orthology)
- Key: -> activation, -| inhibition, => induced expression, =| repressed expression, --- binding, -+- dissociation, ..> indirect effect, -/- lost interaction, ... state change.
- ptsI -> crh (phosphorylation)
- crh -> manX (phosphorylation)
- manX is linked to D-Mannose 6-phosphate (relation type not given)
- D-Mannose is linked to manX (relation type not given)
- Nitrogen is linked to ptsN (relation type not given)

## Genes
- ptsI (L103DPR2_00377): Phosphoenolpyruvate-protein phosphotransferase [K08483; EC 2.7.3.9]
- crh (L103DPR2_00376): HPr-like protein Crh [K02784]
- manX (L103DPR2_00375): PTS system mannose-specific EIIAB component [K02793; EC 2.7.1.191]
- ptsN (L103DPR2_00128): Nitrogen regulatory protein [K02806; EC 2.7.1.-]

The pathway described above: Phosphotransferase system (PTS) - Limnohabitans sp. 103DPR2
KEGG pathway lim02060
Class: Environmental Information Processing > Membrane transport
